Sialic Acid Metabolism in Vibrio parahaemolyticus RIMD 2210633
Subsystem of Vibrio parahaemolyticus RIMD 2210633 SEED model (ModelSEED/ProjectNotebooks), a genome-scale metabolic model of Vibrio parahaemolyticus RIMD 2210633. It holds 6 reactions and 5 genes.

1. Acetyl-CoA:D-glucosamine-1-phosphate N-acetyltransferase, EC 2.3.1.157
   Acetyl-CoA + D-Glucosamine1-phosphate -> CoA + H+ + N-Acetyl-D-glucosamine1-phosphate  (cytosol)
   Genes: peg.3067

2. UTP:N-acetyl-alpha-D-glucosamine-1-phosphate uridylyltransferase, EC 2.7.7.23
   UTP + N-Acetyl-D-glucosamine1-phosphate <-> PPi + UDP-N-acetylglucosamine  (cytosol)
   Genes: peg.3067

3. UDP-N-acetyl-D-glucosamine 2-epimerase, EC 5.1.3.14
   UDP-N-acetylglucosamine <-> UDP-N-acetyl-D-mannosamine  (cytosol)
   Genes: peg.199

4. N-Acetylneuraminate pyruvate-lyase (pyruvate-phosphorylating), EC 2.5.1.56
   H2O + Phosphoenolpyruvate + N-Acetyl-D-mannosamine -> Phosphate + H+ + Neu5Ac  (cytosol)
   Genes: peg.200

5. CTP:N-acylneuraminate cytidylyltransferase, EC 2.7.7.43
   CTP + Neu5Ac -> PPi + CMP-N-acetylneuraminate  (cytosol)
   Genes: peg.203

6. D-Glucosamine 1-phosphate 1,6-phosphomutase, EC 5.4.2.10
   D-Glucosamine1-phosphate <-> D-Glucosamine phosphate  (cytosol)
   Genes: peg.2461

Genes: peg.3067, peg.199, peg.200, peg.2461, peg.203